EMBL GEMs Hoeflea olei JC234: Pyruvate metabolism
Organism: Hoeflea olei JC234
9 reactions and 10 genes.
The model file names no subsystems; reactions are grouped by the subsystem or pathway that their identifiers have in BiGG, VMH, KEGG or MetaCyc, so a group may be only a fragment of its pathway.

- Acetate + ATP <-> Acetyl phosphate + ADP in the cytosol. Acetate kinase (EC 2.7.2.15), encoded by WP_066174810.1.
- Acetyl-CoA + Phosphate <-> Acetyl phosphate + CoA in the cytosol. Phosphotransacetylase (EC 2.3.1.8), encoded by WP_066178628.1.
- Acetate + ATP + CoA -> Acetyl-CoA + AMP + Diphosphate in the cytosol. Acetyl-CoA synthetase (EC 6.2.1.1), encoded by WP_066176922.1 or WP_066178858.1 or WP_066179790.1.
- Acetol + H+ + NADPH -> (S)-Propane-1,2-diol + NADP+ in the cytosol. Aldose reductase (acetol), no gene assigned.
- Reduced glutathione + D-Lactaldehyde + NAD+ <-> H+ + (R)-S-Lactoylglutathione + NADH in the cytosol. D-Lactaldehyde NAD+ oxidoreductase (glutathione-formylating), encoded by WP_066181176.1.
- D-Lactate + NAD+ <-> H+ + NADH + Pyruvate in the cytosol. D-lactate dehydrogenase (EC 1.1.1.28), no gene assigned.
- H+ + Oxaloacetate -> CO2 + Pyruvate in the cytosol. Oxaloacetate decarboxylase (EC 4.1.1.3), encoded by WP_066174806.1.
- Acetaldehyde + H+ + NADH -> Ethanol + NAD+ in the cytosol. Alcohol dehydrogenase  reverse rxn  acetaldehyde   ethanol (EC 1.1.1.71), encoded by WP_066174463.1.
- Ethanol + NAD+ <-> Acetaldehyde + H+ + NADH in the cytosol. Alcohol dehydrogenase (ethanol) (EC 1.1.1.71), encoded by WP_066174463.1 or WP_066178764.1 or WP_066181176.1 or WP_083220354.1.